A KEGG organism pathway
Organism: Chlamydia trachomatis RC-L2(s)/46 (Prokaryotes > Bacteria > Chlamydiota > Chlamydia)
Genes are placed on KEGG's reference pathway by orthology. The organism may not use every step.

[Reaction sequence 1 (genes listed for only part of it)]
1. UDP-N-acetyl-alpha-D-glucosamine => UDP-3-O-(3-hydroxytetradecanoyl)-N-acetylglucosamine. (3R)-3-Hydroxytetradecanoyl-[acyl-carrier protein] + UDP-N-acetyl-alpha-D-glucosamine <=> Acyl-carrier protein + UDP-3-O-(3-hydroxytetradecanoyl)-N-acetylglucosamine (R04567, EC 2.3.1.129). Catalysed by UDP-N-acetylglucosamine acyltransferase: CTRC46_02805.
2. UDP-3-O-(3-hydroxytetradecanoyl)-N-acetylglucosamine => UDP-3-O-(3-hydroxytetradecanoyl)-D-glucosamine. UDP-3-O-(3-hydroxytetradecanoyl)-N-acetylglucosamine + H2O <=> UDP-3-O-(3-hydroxytetradecanoyl)-D-glucosamine + Acetate (R04587, EC 3.5.1.108). Catalysed by UDP-3-O-[3-hydroxymyristoyl] N-acetylglucosamine deacetylase: lpxC (CTRC46_02815).
3. UDP-3-O-(3-hydroxytetradecanoyl)-D-glucosamine => UDP-2,3-bis(3-hydroxytetradecanoyl)glucosamine. UDP-3-O-(3-hydroxytetradecanoyl)-D-glucosamine + (3R)-3-Hydroxytetradecanoyl-[acyl-carrier protein] <=> UDP-2,3-bis(3-hydroxytetradecanoyl)glucosamine + Acyl-carrier protein (R04550, EC 2.3.1.191). Catalysed by UDP-3-O-[3-hydroxymyristoyl] glucosamine N-acyltransferase: lpxD (CTRC46_01255).
4. UDP-2,3-bis(3-hydroxytetradecanoyl)glucosamine => Lipid X. Reaction R04549. No gene is listed for this step.
5. UDP-2,3-bis(3-hydroxytetradecanoyl)glucosamine + Lipid X => Lipid A disaccharide. UDP-2,3-bis(3-hydroxytetradecanoyl)glucosamine + Lipid X <=> UDP + Lipid A disaccharide (R04606, EC 2.4.1.182). Catalysed by lipid-A-disaccharide synthase: lpxB (CTRC46_02145).
6. Lipid A disaccharide => 2,3,2'3'-Tetrakis(3-hydroxytetradecanoyl)-D-glucosaminyl-1,6-beta-D-glucosamine 1,4'-bisphosphate. ATP + Lipid A disaccharide <=> ADP + 2,3,2'3'-Tetrakis(3-hydroxytetradecanoyl)-D-glucosaminyl-1,6-beta-D-glucosamine 1,4'-bisphosphate (R04657, EC 2.7.1.130). Catalysed by tetraacyldisaccharide 4'-kinase: lpxK (CTRC46_02100).
7. 2,3,2'3'-Tetrakis(3-hydroxytetradecanoyl)-D-glucosaminyl-1,6-beta-D-glucosamine 1,4'-bisphosphate => 3-Deoxy-D-manno-octulosonyl-lipid IV(A). 2,3,2'3'-Tetrakis(3-hydroxytetradecanoyl)-D-glucosaminyl-1,6-beta-D-glucosamine 1,4'-bisphosphate + CMP-3-deoxy-D-manno-octulosonate <=> 3-Deoxy-D-manno-octulosonyl-lipid IV(A) + CMP (R04658, EC 2.4.99.12). Catalysed by 3-deoxy-D-manno-octulosonic-acid transferase: CTRC46_01075.
8. 3-Deoxy-D-manno-octulosonyl-lipid IV(A) => KDO2-lipid IVA. 3-Deoxy-D-manno-octulosonyl-lipid IV(A) + CMP-3-deoxy-D-manno-octulosonate <=> KDO2-lipid IVA + CMP (R05074, EC 2.4.99.13). Catalysed by 3-deoxy-D-manno-octulosonic-acid transferase: CTRC46_01075.
9. KDO2-lipid IVA => Lauroyl-KDO2-lipid IV(A). Dodecanoyl-[acyl-carrier protein] + KDO2-lipid IVA <=> Lauroyl-KDO2-lipid IV(A) + Acyl-carrier protein (R05146, EC 2.3.1.241). Catalysed by Kdo2-lipid IVA lauroyltransferase/acyltransferase: CTRC46_00060.
10. Lauroyl-KDO2-lipid IV(A) => KDO2-lipid A. Reaction R05075. No gene is listed for this step.

[Further reactions]
  Octadecanoyl-[acyl-carrier protein] + H. pylori KDO2-lipid IVA <=> Stearoyl-KDO2-lipid IVA + Acyl-carrier protein (R12193, EC 2.3.1.-). Catalysed by Kdo2-lipid IVA lauroyltransferase/acyltransferase: CTRC46_00060.
  3-Deoxy-D-manno-octulosonyl-lipid IV(A) + CMP-3-deoxy-D-manno-octulosonate <=> Di[3-deoxy-D-manno-octulosonyl]-lipid IV(A) + CMP (R06285, EC 2.4.99.13). Catalysed by 3-deoxy-D-manno-octulosonic-acid transferase: CTRC46_01075.

The pathway described above: Lipopolysaccharide biosynthesis - Chlamydia trachomatis RC-L2(s)/46
KEGG pathway ctry00540
Class: Metabolism > Glycan biosynthesis and metabolism
